Phosphotransferase system (PTS) - Thalassospira sp. A40-3
KEGG pathway thai02060
Organism: Thalassospira sp. A40-3 (Prokaryotes > Bacteria > Alphaproteobacteria > Thalassospira)
The steps and any description are KEGG's general ones. This genome's genes are matched to them by orthology.
Only part of this genome's gene assignments is listed here.
Class: Environmental Information Processing > Membrane transport

The phosphoenolpyruvate (PEP)-dependent phosphotransferase system (PTS) is a major mechanism used by bacteria for uptake of carbohydrates, particularly hexoses, hexitols, and disaccharides, where the source of energy is from PEP. The PTS consists of two general components, enzyme I (EI) and histidine phosphocarrier protein (HPr), and of membrane-bound sugar specific permeases (enzymes II). Each enzyme II (EII) complex consists of one or two hydrophobic integral membrane domains (domains C and D) and two hydrophilic domains (domains A and B). EII complexes may exist as distinct proteins or as a single multidomain protein. The PTS catalyzes the uptake of carbohydrates and their conversion into their respective phosphoesters during transport. There are four successive phosphoryl transfers in the PTS. Initial autophosphorylation of EI, using PEP as a substrate, is followed by transfer of the phosphoryl group from EI to HPr. EIIA catalyzes the self-phosphoryl transfer from HPr after which the phosphoryl group is transferred to histidine or cysteine residues of EIIB. The sugar is transported through the membrane-bound EIIC and is phosphorylated by the appropriate sugar-specific EIIB.

## Interactions and regulation (reference wiring, genes placed by orthology)
- Key: -> activation, -| inhibition, => induced expression, =| repressed expression, --- binding, -+- dissociation, ..> indirect effect, -/- lost interaction, ... state change.
- D-Mannose is linked to IT893_00395 [manXa] (relation type not given)
- IT893_00395 [manXa] is linked to D-Mannose 6-phosphate (relation type not given)
- Nitrogen is linked to ptsN (relation type not given)

## Genes
- IT893_00395: PTS sugar transporter subunit IIA [K02793; EC 2.7.1.191]
- ptsN (IT893_18810): nitrogen PTS system EIIA component [K02806; EC 2.7.1.-]
- ptsP (IT893_00405): phosphoenolpyruvate--protein phosphotransferase [K08483; EC 2.7.3.9]
- ptsP (IT893_13740): phosphoenolpyruvate--protein phosphotransferase [K08484; EC 2.7.3.9]
